Cardiolipin Biosynthesis CL(18:2(9Z,12Z)/20:2(11Z,14Z)/16:0/14:0) (SMP0295892)

Organism: Mus musculus
Category: Metabolite Pathway / Metabolic

Summary:
Cardiolipin (CL) is an important component of the inner mitochondrial membrane where it constitutes about 20% of the total lipid composition. It is essential for the optimal function of numerous enzymes that are involved in mitochondrial energy metabolism (Wikipedia). Cardiolipin biosynthesis occurs mainly in the mitochondria, but there also exists an alternative synthesis route for CDP-diacylglycerol that takes place in the endoplasmic reticulum. This second route may supplement this pathway. All membrane-localized enzymes are coloured dark green in the image. First, dihydroxyacetone phosphate (or glycerone phosphate) from glycolysis is used by the cytosolic enzyme glycerol-3-phosphate dehydrogenase [NAD(+)] to synthesize sn-glycerol 3-phosphate. Second, the mitochondrial outer membrane enzyme glycerol-3-phosphate acyltransferase esterifies an acyl-group to the sn-1 position of sn-glycerol 3-phosphate to form 1-acyl-sn-glycerol 3-phosphate (lysophosphatidic acid or LPA). Third, the enzyme 1-acyl-sn-glycerol-3-phosphate acyltransferase converts LPA into phosphatidic acid (PA or 1,2-diacyl-sn-glycerol 3-phosphate) by esterifying an acyl-group to the sn-2 position of the glycerol backbone. PA is then transferred to the inner mitochondrial membrane to continue cardiolipin synthesis. Fourth, magnesium-dependent phosphatidate cytidylyltransferase catalyzes the conversion of PA into CDP-diacylglycerol. Fifth, CDP-diacylglycerol--glycerol-3-phosphate 3-phosphatidyltransferase synthesizes phosphatidylglycerophosphate (PGP). Sixth, phosphatidylglycerophosphatase and protein-tyrosine phosphatase dephosphorylates PGP to form phosphatidylglycerol (PG). Last, cardiolipin synthase catalyzes the synthesis of cardiolipin by transferring a phosphatidyl group from a second CDP-diacylglycerol to PG. It requires a divalent metal cation cofactor.

Proteins:
Glycerol-3-phosphate dehydrogenase [NAD(+)], cytoplasmic (Gpd1, P13707); Glycerol-3-phosphate dehydrogenase [NAD(+)], cytoplasmic (Gpd1, Q5DTS5); 1-Acyl-sn-glycerol-3-phosphate acyltransferase epsilon (Agpat5, Q9D1E8); 1-acyl-sn-glycerol-3-phosphate acyltransferase epsilon (Agpat5, Q8CGN6); Phosphatidate cytidylyltransferase 2 (Cds2, Q99L43); Phosphatidate cytidylyltransferase 2 (Cds2, Q6NSU1); CDP-diacylglycerol--glycerol-3-phosphate 3-phosphatidyltransferase, mitochondrial (Pgs1, Q8BHF7); CDP-diacylglycerol--glycerol-3-phosphate 3-phosphatidyltransferase, mitochondrial (Pgs1, Q8R4R7); Phosphatidylglycerophosphatase and protein-tyrosine phosphatase 1 (Ptpmt1, Q66GT5); Phosphatidylglycerophosphatase and protein-tyrosine phosphatase 1 (Ptpmt1, Q9D622); Glycerol-3-phosphate acyltransferase; Cardiolipin synthase

Genes in the diagram:
Gpam, Crls1

Metabolites:
CDP-DG(16:0/14:0); Coenzyme A; Cytidine monophosphate; Cytidine triphosphate; Dihydroxyacetone phosphate; Eicosadienoyl-CoA; Glycerol 3-phosphate; Hydrogen Ion; Linoleoyl-CoA; LysoPA(18:2(9Z,12Z)/0:0); NAD; NADH; PA(18:2(9Z,12Z)/20:2(11Z,14Z)); PG(16:0/16:0); Phosphate; Pyrophosphate; Water

Reactions among these elements:
1. Dihydroxyacetone phosphate + NADH => Glycerol 3-phosphate + NAD; catalyst: Glycerol-3-phosphate dehydrogenase [NAD(+)], cytoplasmic (Gpd1)
2. Linoleoyl-CoA + Glycerol 3-phosphate => Coenzyme A + LysoPA(18:2(9Z,12Z)/0:0); catalyst: Glycerol-3-phosphate acyltransferase (Gpam), glycerol-3-phosphate acyltransferase
3. LysoPA(18:2(9Z,12Z)/0:0) + Eicosadienoyl-CoA => Coenzyme A + PA(18:2(9Z,12Z)/20:2(11Z,14Z)); catalyst: 1-Acyl-sn-glycerol-3-phosphate acyltransferase epsilon

References:
PMID 3027100, PMID 3755721, PMID 3015943, PMID 1721057, PMID 16682971, PMID 16141072